Primary bile acid biosynthesis in Brucella melitensis biotype 1 (strain 16M / ATCC 23456 / NCTC 10094)
Subsystem of Path2Models BMID000000140428, a genome-scale metabolic model of Brucella melitensis biotype 1 (strain 16M / ATCC 23456 / NCTC 10094). It holds 2 reactions and 1 gene.
The model assigns no subsystems; reactions are grouped by the KEGG pathway of their KEGG reaction, so a group may be only a fragment of its pathway. Arrows are two-way because the pipeline did not curate directions.

1. Glycocholate amidohydrolase (MNXR5927_i), EC 3.5.1.24
   glycocholate + H2O ⇌ glycine + cholate  (intracellular)
   Genes: BME_RS02715 [BMEI0543]

2. Taurocholate amidohydrolase (MNXR35763_i), EC 3.5.1.24
   H2O + Taurocholate ⇌ taurine + cholate  (intracellular)
   Genes: BME_RS02715 [BMEI0543]